De Novo Triacylglycerol Biosynthesis TG(i-20:0/12:0/a-15:0) (SMP0111018, PW112061)

Organism: Bos taurus
Category: Metabolite Pathway / Metabolic
Propagated by homology from SMP0039880

Description:
A triglyceride (TG, triacylglycerol, TAG, or triacylglyceride) is an ester derived from glycerol and three fatty acids. Triglycerides are the main constituents of body fat in humans and other animals, as well as vegetable fat. They are also present in the blood to enable the bidirectional transference of adipose fat and blood glucose from the liver, and are a major component of human skin oils (Wikipedia). De novo biosynthesis of triglycerides is also known as the phosphatidic acid pathway, and it is mainly associated with the liver and adipose tissue. All membrane-localized enzymes are coloured dark green in the image. First, dihydroxyacetone phosphate (or glycerone phosphate) from glycolysis is used by the cytosolic enzyme glycerol-3-phosphate dehydrogenase [NAD(+)] to synthesize sn-glycerol 3-phosphate. Second, the mitochondrial outer membrane enzyme glycerol-3-phosphate acyltransferase esterifies an acyl-group to the sn-1 position of sn-glycerol 3-phosphate to form 1-acyl-sn-glycerol 3-phosphate (lysophosphatidic acid or LPA). The next three steps are localized to the endoplasmic reticulum membrane. The enzyme 1-acyl-sn-glycerol-3-phosphate acyltransferase converts LPA into phosphatidic acid (1,2-diacyl-sn-glycerol 3-phosphate) by esterifying an acyl-group to the sn-2 position of the glycerol backbone. Next, magnesium-dependent phosphatidate phosphatase catalyzes the conversion of phosphatidic acid into diacylglycerol. Last, the enzyme diacylglycerol O-acyltransferase synthesizes triacylglycerol from diacylglycerol and a fatty acyl-CoA.

Reactions and transport:
1. NADH + Dihydroxyacetone phosphate + Hydrogen Ion => NAD + Glycerol 3-phosphate; enzyme: Glycerol-3-phosphate dehydrogenase [NAD(+)], cytoplasmic (GPD1)
2. Isoeicosanoyl-CoA + Glycerol 3-phosphate => Coenzyme A + LPA(i-20:0/0:0); enzyme: Dihydroxyacetone phosphate acyltransferase (GNPAT)
3. Transport: LPA(i-20:0/0:0) [Mitochondrial Outer Membrane] => LPA(i-20:0/0:0) [Endoplasmic Reticulum Membrane]
4. LPA(i-20:0/0:0) + Lauroyl-CoA => Coenzyme A + PA(i-20:0/12:0); enzyme: 1-acyl-sn-glycerol-3-phosphate acyltransferase alpha (AGPAT1)
5. Water + PA(i-20:0/12:0) => DG(i-20:0/12:0/0:0) + Phosphate; enzyme: Lipin 1 (LPIN1)
6. Anteisopentadecanoyl-CoA + DG(i-20:0/12:0/0:0) => Coenzyme A + TG(i-20:0/12:0/a-15:0); enzyme: Diacylglycerol O-acyltransferase 1 (DGAT1)

Linked pathways:
Glycolysis via Dihydroxyacetone phosphate

Proteins:
Glycerol-3-phosphate dehydrogenase [NAD(+)], cytoplasmic (GPD1, Q5EA88); Dihydroxyacetone phosphate acyltransferase (GNPAT, A4IF87); Lipin 1 (LPIN1, E1BPE8); Diacylglycerol O-acyltransferase 1 (DGAT1, Q8MK44); 1-acyl-sn-glycerol-3-phosphate acyltransferase alpha (AGPAT1, Q95JH2)

Metabolites:
Anteisopentadecanoyl-CoA; Coenzyme A; DG(i-20:0/12:0/0:0); Dihydroxyacetone phosphate; Glycerol 3-phosphate; Hydrogen Ion; Isoeicosanoyl-CoA; LPA(i-20:0/0:0); Lauroyl-CoA; NAD; NADH; PA(i-20:0/12:0); Phosphate; TG(i-20:0/12:0/a-15:0); Water

References:
PMID 8944226, PMID 16305752, PMID 11860120, PMID 19393038, PMID 11827942, PMID 12077321